Histidine metabolism in an organism or community that the file does not name
Subsystem of C_saccharolyticum (cdanielmachado/carveme_paper), a genome-scale metabolic model of an organism or community that the file does not name. It holds 11 reactions and 14 genes.
The model file names no subsystems; reactions are grouped by the subsystem or pathway that their identifiers have in BiGG, VMH, KEGG or MetaCyc, so a group may be only a fragment of its pathway.

- H2O + N-Formyl-L-glutamate => Formate + L-Glutamate + 2 H+ in the cytosol. N-Formyl-L-glutamate amidohydrolase (EC 3.5.1.68), encoded by ADL05678_1.
- L-Glutamate + 3-(Imidazol-4-yl)-2-oxopropyl phosphate => 2-Oxoglutarate + L-Histidinol phosphate in the cytosol. Histidinol-phosphate transaminase (EC 2.6.1.9), encoded by ADL03865_1 or ADL04627_1.
- H2O + L-Histidinol phosphate => L-Histidinol + Phosphate in the cytosol. Histidinol-phosphatase (EC 3.1.3.15), encoded by ADL03104_1 or ADL03449_1.
- H2O + L-Histidinol + 2 NAD+ => 3 H+ + L-Histidine + 2 NADH in the cytosol. Histidinol dehydrogenase (EC 1.1.1.23), encoded by ADL04558_1.
- ATP + Alpha-D-Ribose 5-phosphate <=> AMP + H+ + 5-Phospho-alpha-D-ribose 1-diphosphate in the cytosol. Phosphoribosylpyrophosphate synthetase (EC 2.7.6.1), encoded by ADL02758_1 or ADL04678_1.
- ATP + 5-Phospho-alpha-D-ribose 1-diphosphate => Diphosphate + 1-(5-Phosphoribosyl)-ATP in the cytosol. ATP phosphoribosyltransferase (EC 2.4.2.17), encoded by ADL04557_1.
- H2O + 1-(5-Phosphoribosyl)-ATP => H+ + Diphosphate + 1-(5-Phosphoribosyl)-AMP in the cytosol. Phosphoribosyl-ATP pyrophosphatase (EC 3.6.1.31), encoded by ADL04561_1.
- H2O + 1-(5-Phosphoribosyl)-AMP => 1-(5-Phosphoribosyl)-5-[(5-phosphoribosylamino)methylideneamino]imidazole-4-carboxamide in the cytosol. Phosphoribosyl-AMP cyclohydrolase (EC 3.5.4.19), encoded by ADL04561_1.
- 1-(5-Phosphoribosyl)-5-[(5-phosphoribosylamino)methylideneamino]imidazole-4-carboxamide <=> 5-[(5-phospho-1-deoxyribulos-1-ylamino)methylideneamino]-1-(5-phosphoribosyl)imidazole-4-carboxamide in the cytosol. 1-(5-phosphoribosyl)-5-[(5-phosphoribosylamino)methylideneamino)imidazole-4-carboxamide isomerase (EC 5.3.1.16), encoded by ADL04560_1.
- L-Glutamine + 5-[(5-phospho-1-deoxyribulos-1-ylamino)methylideneamino]-1-(5-phosphoribosyl)imidazole-4-carboxamide => 5-Amino-1-(5-Phospho-D-ribosyl)imidazole-4-carboxamide + D-erythro-1-(Imidazol-4-yl)glycerol 3-phosphate + L-Glutamate + H+ in the cytosol. Imidazole-glycerol-3-phosphate synthase (EC 4.1.3.-), encoded by ADL05901_1 or (ADL05901_1 and ADL05902_1).
- D-erythro-1-(Imidazol-4-yl)glycerol 3-phosphate => H2O + 3-(Imidazol-4-yl)-2-oxopropyl phosphate in the cytosol. Imidazoleglycerol-phosphate dehydratase (EC 4.2.1.19), encoded by ADL04559_1.

Genes: ADL04557_1, ADL04558_1, ADL03104_1, ADL03449_1, ADL03865_1, ADL04627_1, ADL05901_1, ADL05902_1, ADL04559_1, ADL05678_1, ADL04561_1, ADL04560_1, ADL02758_1, ADL04678_1